Generated by homology with MetaCyc database (JunGeng/Microbiota-D3): peptidoglycan biosynthesis III (mycobacteria)
Organism: Bifidobacterium catenulatum DSM 16992 = JCM 1194 = LMG 11043
4 reactions and 3 genes.

1. phospho-N-acetylmuramoyl-pentapeptide-transferase (RXN-11028)
   UDP-N-acetyl-alpha-D-muramoyl-L-alanyl-gamma-D-glutamyl-meso-2,6-diaminopimeloyl-D-alanyl-D-alanine + trans,octacis-decaprenyl phosphate -> decaprenyl-diphospho-N-acetylmuramoyl-pentapeptide + UMP  (system)
   Genes: mraY

2. UDP-N-acetylglucosamine--N-acetylmuramyl-(pentapeptide) pyrophosphoryl-decaprenol N-acetylglucosamine transferase (RXN-11029), EC 2.4.1.227
   decaprenyl-diphospho-N-acetylmuramoyl-pentapeptide + UDP-N-acetyl-alpha-D-glucosamine -> decaprenyl-pyrophosphoryl-(N-acetylglucosamine)-N-acetylmuramyl-(pentapeptide) + H+ + UDP  (system)
   Genes: BBCT_RS06095

3. peptidoglycan glycosyltransferase (RXN-11301)
   2 decaprenyl-pyrophosphoryl-(N-acetylglucosamine)-N-acetylmuramyl-(pentapeptide) -> mono-trans,octa-cis-decaprenyl diphosphate + a peptidoglycan dimer (mycobacteria) + H+  (system)
   Genes: BBCT_RS06900

4. peptidoglycan transglycosylase/D,D transpeptidase (RXN-11031)
   2 a peptidoglycan dimer (mycobacteria) + 4 H2O -> mono-trans,octa-cis-decaprenyl diphosphate + a peptidoglycan with D,D cross-links (mycobacteria) + 4 D-alanine + H+  (system)
   Genes: BBCT_RS06900
   Evidence: PMID 11555614

Genes: BBCT_RS06900, BBCT_RS06095, mraY